LPlantarum (Anna-cell/mimeco), a genome-scale metabolic model of an organism or community that the file does not name: subsystems with one or two reactions (part 2 of 4)

N-3-oxalyl-L-2,3-diaminopropanoate biosynthesis
1. acetyl-CoA:L-serine O-acetyltransferase, EC 2.3.1.30
   Acetyl-CoA + L-Serine -> CoA + O-Acetyl-L-serine  (cytosol)

betanidin degradation
1. methanol:hydrogen-peroxide oxidoreductase, EC 1.11.1.6, 1.11.1.21
   H2O2 + Methanol -> 2 H2O + Formaldehyde  (cytosol)
   Genes: WP_015826151.1 or WP_022638759.1
2. L-phenylalanine:oxygen oxidoreductase (decarboxylating), EC 1.11.1.7
   O2 + L-Phenylalanine -> H2O + CO2 + 2-Phenylacetamide  (cytosol)
   Genes: WP_022638759.1

matairesinol biosynthesis
1. methanol:hydrogen-peroxide oxidoreductase, EC 1.11.1.6, 1.11.1.21
   H2O2 + Methanol -> 2 H2O + Formaldehyde  (cytosol)
   Genes: WP_015826151.1 or WP_022638759.1
2. L-phenylalanine:oxygen oxidoreductase (decarboxylating), EC 1.11.1.7
   O2 + L-Phenylalanine -> H2O + CO2 + 2-Phenylacetamide  (cytosol)
   Genes: WP_022638759.1

sesamin biosynthesis
1. methanol:hydrogen-peroxide oxidoreductase, EC 1.11.1.6, 1.11.1.21
   H2O2 + Methanol -> 2 H2O + Formaldehyde  (cytosol)
   Genes: WP_015826151.1 or WP_022638759.1
2. L-phenylalanine:oxygen oxidoreductase (decarboxylating), EC 1.11.1.7
   O2 + L-Phenylalanine -> H2O + CO2 + 2-Phenylacetamide  (cytosol)
   Genes: WP_022638759.1

justicidin B biosynthesis
1. methanol:hydrogen-peroxide oxidoreductase, EC 1.11.1.6, 1.11.1.21
   H2O2 + Methanol -> 2 H2O + Formaldehyde  (cytosol)
   Genes: WP_015826151.1 or WP_022638759.1
2. L-phenylalanine:oxygen oxidoreductase (decarboxylating), EC 1.11.1.7
   O2 + L-Phenylalanine -> H2O + CO2 + 2-Phenylacetamide  (cytosol)
   Genes: WP_022638759.1

baicalein degradation (hydrogen peroxide detoxification)
1. methanol:hydrogen-peroxide oxidoreductase, EC 1.11.1.6, 1.11.1.21
   H2O2 + Methanol -> 2 H2O + Formaldehyde  (cytosol)
   Genes: WP_015826151.1 or WP_022638759.1
2. L-phenylalanine:oxygen oxidoreductase (decarboxylating), EC 1.11.1.7
   O2 + L-Phenylalanine -> H2O + CO2 + 2-Phenylacetamide  (cytosol)
   Genes: WP_022638759.1

luteolin triglucuronide degradation
1. methanol:hydrogen-peroxide oxidoreductase, EC 1.11.1.6, 1.11.1.21
   H2O2 + Methanol -> 2 H2O + Formaldehyde  (cytosol)
   Genes: WP_015826151.1 or WP_022638759.1
2. L-phenylalanine:oxygen oxidoreductase (decarboxylating), EC 1.11.1.7
   O2 + L-Phenylalanine -> H2O + CO2 + 2-Phenylacetamide  (cytosol)
   Genes: WP_022638759.1

xanthommatin biosynthesis
1. methanol:hydrogen-peroxide oxidoreductase, EC 1.11.1.6, 1.11.1.21
   H2O2 + Methanol -> 2 H2O + Formaldehyde  (cytosol)
   Genes: WP_015826151.1 or WP_022638759.1
2. L-phenylalanine:oxygen oxidoreductase (decarboxylating), EC 1.11.1.7
   O2 + L-Phenylalanine -> H2O + CO2 + 2-Phenylacetamide  (cytosol)
   Genes: WP_022638759.1

S-methyl-L-methionine cycle
1. S-Adenosyl-L-methionine:L-homocysteine S-methyltransferase, EC 2.1.1.10
   S-Adenosyl-L-methionine + Homocysteine -> H+ + L-Methionine + S-Adenosyl-homocysteine  (cytosol)
   Genes: WP_022638048.1
2. S-methylmethionine homocysteine transmethylase, EC 2.1.1.10
   Homocysteine + S-Methyl-L-methionine -> H+ + 2 L-Methionine  (cytosol)
   Genes: WP_022638048.1

L-arginine degradation I (arginase pathway)
1. L-Ornithine:2-oxo-acid aminotransferase, EC 2.6.1.13
   2-Oxoglutarate + Ornithine <-> L-Glutamate + L-Glutamate5-semialdehyde  (cytosol)
   Genes: WP_003640457.1
2. L-ornithine:2-oxoglutarate aminotransferase, EC 2.6.1.13
   2-Oxoglutarate + Ornithine -> H2O + H+ + L-Glutamate + 3,4-Dihydro-2H-Pyrrole-2-carboxylate  (cytosol)
   Genes: WP_003640457.1

L-arginine degradation VI (arginase 2 pathway)
1. L-Ornithine:2-oxo-acid aminotransferase, EC 2.6.1.13
   2-Oxoglutarate + Ornithine <-> L-Glutamate + L-Glutamate5-semialdehyde  (cytosol)
   Genes: WP_003640457.1
2. L-ornithine:2-oxoglutarate aminotransferase, EC 2.6.1.13
   2-Oxoglutarate + Ornithine -> H2O + H+ + L-Glutamate + 3,4-Dihydro-2H-Pyrrole-2-carboxylate  (cytosol)
   Genes: WP_003640457.1

L-proline biosynthesis III
1. L-Ornithine:2-oxo-acid aminotransferase, EC 2.6.1.13
   2-Oxoglutarate + Ornithine <-> L-Glutamate + L-Glutamate5-semialdehyde  (cytosol)
   Genes: WP_003640457.1
2. L-ornithine:2-oxoglutarate aminotransferase, EC 2.6.1.13
   2-Oxoglutarate + Ornithine -> H2O + H+ + L-Glutamate + 3,4-Dihydro-2H-Pyrrole-2-carboxylate  (cytosol)
   Genes: WP_003640457.1

(S)-reticuline biosynthesis I
1. L-Tryptophan:2-oxoglutarate aminotransferase, EC 2.6.1.1, 2.6.1.57, 2.6.1.27
   2-Oxoglutarate + L-Tryptophan <-> L-Glutamate + Indolepyruvate  (cytosol)
   Genes: WP_003642620.1 or WP_003643296.1 or WP_016511714.1 or WP_025015639.1
2. 5-Hydroxy-L-tryptophan:2-oxoglutarate aminotransferase, EC 2.6.1.1, 2.6.1.57, 2.6.1.27
   2-Oxoglutarate + 5-Hydroxy-L-tryptophan <-> L-Glutamate + 5-Hydroxyindolepyruvate  (cytosol)
   Genes: WP_003642620.1 or WP_003643296.1 or WP_016511714.1 or WP_025015639.1

L-tyrosine degradation II
1. L-Tryptophan:2-oxoglutarate aminotransferase, EC 2.6.1.1, 2.6.1.57, 2.6.1.27
   2-Oxoglutarate + L-Tryptophan <-> L-Glutamate + Indolepyruvate  (cytosol)
   Genes: WP_003642620.1 or WP_003643296.1 or WP_016511714.1 or WP_025015639.1
2. 5-Hydroxy-L-tryptophan:2-oxoglutarate aminotransferase, EC 2.6.1.1, 2.6.1.57, 2.6.1.27
   2-Oxoglutarate + 5-Hydroxy-L-tryptophan <-> L-Glutamate + 5-Hydroxyindolepyruvate  (cytosol)
   Genes: WP_003642620.1 or WP_003643296.1 or WP_016511714.1 or WP_025015639.1

4-hydroxyphenylpyruvate biosynthesis
1. L-Tryptophan:2-oxoglutarate aminotransferase, EC 2.6.1.1, 2.6.1.57, 2.6.1.27
   2-Oxoglutarate + L-Tryptophan <-> L-Glutamate + Indolepyruvate  (cytosol)
   Genes: WP_003642620.1 or WP_003643296.1 or WP_016511714.1 or WP_025015639.1
2. 5-Hydroxy-L-tryptophan:2-oxoglutarate aminotransferase, EC 2.6.1.1, 2.6.1.57, 2.6.1.27
   2-Oxoglutarate + 5-Hydroxy-L-tryptophan <-> L-Glutamate + 5-Hydroxyindolepyruvate  (cytosol)
   Genes: WP_003642620.1 or WP_003643296.1 or WP_016511714.1 or WP_025015639.1

atromentin biosynthesis
1. L-Tryptophan:2-oxoglutarate aminotransferase, EC 2.6.1.1, 2.6.1.57, 2.6.1.27
   2-Oxoglutarate + L-Tryptophan <-> L-Glutamate + Indolepyruvate  (cytosol)
   Genes: WP_003642620.1 or WP_003643296.1 or WP_016511714.1 or WP_025015639.1
2. 5-Hydroxy-L-tryptophan:2-oxoglutarate aminotransferase, EC 2.6.1.1, 2.6.1.57, 2.6.1.27
   2-Oxoglutarate + 5-Hydroxy-L-tryptophan <-> L-Glutamate + 5-Hydroxyindolepyruvate  (cytosol)
   Genes: WP_003642620.1 or WP_003643296.1 or WP_016511714.1 or WP_025015639.1

pyruvate fermentation to lactate
1. (S)-Lactate:NAD+ oxidoreductase, EC 1.1.1.27
   NAD + L-Lactate <-> H+ + Pyruvate + NADH  (cytosol)
   Genes: WP_003642078.1 or WP_003644108.1
2. 3-Mercaptolactate:NAD+ oxidoreductase, EC 1.1.1.27
   NAD + 3-Mercaptolactate <-> H+ + NADH + Mercaptopyruvate  (cytosol)
   Genes: WP_003642078.1 or WP_003644108.1

vancomycin resistance I
1. (R)-Lactate:NAD+ oxidoreductase, EC 1.1.1.28
   NAD + D-Lactate <-> H+ + Pyruvate + NADH  (cytosol)
   Genes: WP_003640741.1 or WP_003641121.1

PWY-8274
1. (R)-Lactate:NAD+ oxidoreductase, EC 1.1.1.28
   NAD + D-Lactate <-> H+ + Pyruvate + NADH  (cytosol)
   Genes: WP_003640741.1 or WP_003641121.1

1,2-dichloroethane degradation
1. Acetaldehyde:NADP+ oxidoreductase, EC 1.2.1.4
   H2O + NADP + Acetaldehyde -> 2 H+ + NADPH + Acetate  (cytosol)
   Genes: WP_003642338.1
2. 6-Oxohexanoate:NADP oxidoreductase, EC 1.2.1.4
   H2O + NADP + 6-Oxohexanoate <-> 2 H+ + NADPH + Adipate  (cytosol)
   Genes: WP_003642338.1

4-aminobutanoate degradation IV
1. Succinate-semialdehyde:NAD+ oxidoreductase, EC 1.2.1.16
   H2O + NAD + 4-Oxobutanoate -> 2 H+ + NADH + Succinate  (cytosol)
   Genes: WP_003642338.1

4-aminobutanoate degradation I
1. Succinate-semialdehyde:NAD+ oxidoreductase, EC 1.2.1.16
   H2O + NAD + 4-Oxobutanoate -> 2 H+ + NADH + Succinate  (cytosol)
   Genes: WP_003642338.1

N-methylpyrrolidone degradation
1. Succinate-semialdehyde:NAD+ oxidoreductase, EC 1.2.1.16
   H2O + NAD + 4-Oxobutanoate -> 2 H+ + NADH + Succinate  (cytosol)
   Genes: WP_003642338.1

nicotine degradation I (pyridine pathway)
1. Succinate-semialdehyde:NADP+ oxidoreductase, EC 1.2.1.79
   H2O + NADP + 4-Oxobutanoate -> 2 H+ + NADPH + Succinate  (cytosol)
   Genes: WP_003642338.1

4-aminobutanoate degradation II
1. Succinate-semialdehyde:NADP+ oxidoreductase, EC 1.2.1.79
   H2O + NADP + 4-Oxobutanoate -> 2 H+ + NADPH + Succinate  (cytosol)
   Genes: WP_003642338.1

nicotine degradation II (pyrrolidine pathway)
1. Succinate-semialdehyde:NADP+ oxidoreductase, EC 1.2.1.79
   H2O + NADP + 4-Oxobutanoate -> 2 H+ + NADPH + Succinate  (cytosol)
   Genes: WP_003642338.1

D-xylose degradation IV
1. Glycolate:NAD+ oxidoreductase, EC 1.1.1.29
   NAD + Glycolate -> H+ + NADH + Glyoxalate  (cytosol)
   Genes: WP_003640741.1 or WP_003641121.1 or WP_003643973.1
2. D-Glycerate:NAD+ 2-oxidoreductase, EC 1.1.1.29
   NAD + Glycerate <-> H+ + NADH + Hydroxypyruvate  (cytosol)
   Genes: WP_003640741.1 or WP_003641121.1

L-arabinose degradation IV
1. Glycolate:NAD+ oxidoreductase, EC 1.1.1.29
   NAD + Glycolate -> H+ + NADH + Glyoxalate  (cytosol)
   Genes: WP_003640741.1 or WP_003641121.1 or WP_003643973.1
2. D-Glycerate:NAD+ 2-oxidoreductase, EC 1.1.1.29
   NAD + Glycerate <-> H+ + NADH + Hydroxypyruvate  (cytosol)
   Genes: WP_003640741.1 or WP_003641121.1

jadomycin biosynthesis
1. Acetyl-CoA:carbon-dioxide ligase (ADP-forming), EC 6.4.1.2
   ATP + Acetyl-CoA + H2CO3 -> Phosphate + H+ + ADP + Malonyl-CoA  (cytosol)
   Genes: (WP_003640416.1 or WP_003640418.1 or WP_013355226.1 or WP_022637949.1) and WP_003640417.1

mannitol degradation I
1. D-Mannitol-1-phosphate:NAD+ 5-oxidoreductase, EC 1.1.1.17
   NAD + D-mannitol-1-phosphate <-> H+ + NADH + D-fructose-6-phosphate  (cytosol)
   Genes: WP_011100927.1
2. D-Mannitol-1-phosphate:NAD+ 5-oxidoreductase, EC 1.1.1.17
   NAD + D-mannitol-1-phosphate <-> H+ + NADH + 6-O-phosphonato-beta-D-fructofuranose  (cytosol)
   Genes: WP_003641601.1 or WP_011100927.1

fructose 2,6-bisphosphate biosynthesis
1. beta-D-fructose-2,6-bisphosphate 2-phosphohydrolase, EC 3.1.3.46
   H2O + D-Fructose 2,6-bisphosphate -> Phosphate + 2 H+ + D-fructose-6-phosphate  (cytosol)
   Genes: WP_003640836.1 or WP_003641797.1
2. D-Fructose-2,6-bisphosphate 2-phosphohydrolase, EC 3.1.3.46
   H2O + D-Fructose 2,6-bisphosphate -> Phosphate + 2 H+ + 6-O-phosphonato-beta-D-fructofuranose  (cytosol)
   Genes: WP_003640836.1 or WP_003641797.1

chitin degradation I (archaea)
1. D-glucosamine-6-phosphate aminohydrolase (ketol isomerizing), EC 3.5.99.6, 5.3.1.10
   H2O + D-Glucosamine phosphate -> NH3 + D-fructose-6-phosphate  (cytosol)
   Genes: WP_003641817.1
2. D-glucosamine-6-phosphate aminohydrolase (ketol isomerizing), EC 3.5.99.6, 5.3.1.10
   H2O + D-Glucosamine phosphate -> NH3 + 6-O-phosphonato-beta-D-fructofuranose  (cytosol)
   Genes: WP_003641817.1

D-mannose degradation I
1. D-mannose-6-phosphate aldose-ketose-isomerase, EC 5.3.1.8
   D-mannose-6-phosphate <-> D-fructose-6-phosphate  (cytosol)
   Genes: WP_003641428.1
2. D-mannose-6-phosphate aldose-ketose-isomerase, EC 5.3.1.8
   D-mannose-6-phosphate <-> 6-O-phosphonato-beta-D-fructofuranose  (cytosol)
   Genes: WP_003641428.1

mannitol degradation II
1. D-mannose-6-phosphate aldose-ketose-isomerase, EC 5.3.1.8
   D-mannose-6-phosphate <-> D-fructose-6-phosphate  (cytosol)
   Genes: WP_003641428.1
2. D-mannose-6-phosphate aldose-ketose-isomerase, EC 5.3.1.8
   D-mannose-6-phosphate <-> 6-O-phosphonato-beta-D-fructofuranose  (cytosol)
   Genes: WP_003641428.1

mannitol biosynthesis
1. D-mannose-6-phosphate aldose-ketose-isomerase, EC 5.3.1.8
   D-mannose-6-phosphate <-> D-fructose-6-phosphate  (cytosol)
   Genes: WP_003641428.1
2. D-mannose-6-phosphate aldose-ketose-isomerase, EC 5.3.1.8
   D-mannose-6-phosphate <-> 6-O-phosphonato-beta-D-fructofuranose  (cytosol)
   Genes: WP_003641428.1

PWY3O-1743
1. D-mannose-6-phosphate aldose-ketose-isomerase, EC 5.3.1.8
   D-mannose-6-phosphate <-> D-fructose-6-phosphate  (cytosol)
   Genes: WP_003641428.1
2. D-mannose-6-phosphate aldose-ketose-isomerase, EC 5.3.1.8
   D-mannose-6-phosphate <-> 6-O-phosphonato-beta-D-fructofuranose  (cytosol)
   Genes: WP_003641428.1

L-cysteine degradation II
1. L-Cysteine hydrogen-sulfide-lyase (deaminating; pyruvate-forming), EC 4.4.1.1, 4.2.1.15
   H2O + L-Cysteine -> H+ + Pyruvate + NH3 + H2S  (cytosol)
   Genes: WP_003643702.1 or WP_013355804.1 or WP_022638783.1

lipid A-core biosynthesis (P. gingivalis)
1. CTP:sn-glycerol-3-phosphate cytidylyltransferase, EC 2.7.7.39
   CTP + Glycerol-3-phosphate <-> PPi + CDPglycerol  (cytosol)
   Genes: WP_013355381.1

PWY-8429
1. CTP:sn-glycerol-3-phosphate cytidylyltransferase, EC 2.7.7.39
   CTP + Glycerol-3-phosphate <-> PPi + CDPglycerol  (cytosol)
   Genes: WP_013355381.1

PWY-8430
1. CTP:sn-glycerol-3-phosphate cytidylyltransferase, EC 2.7.7.39
   CTP + Glycerol-3-phosphate <-> PPi + CDPglycerol  (cytosol)
   Genes: WP_013355381.1

homoglutathione biosynthesis
1. L-Glutamate:L-cysteine gamma-ligase (ADP-forming), EC 6.3.2.2
   ATP + L-Glutamate + L-Cysteine -> Phosphate + H+ + ADP + gamma-Glutamylcysteine  (cytosol)
   Genes: WP_003644649.1

ergothioneine biosynthesis I (bacteria)
1. L-Glutamate:L-cysteine gamma-ligase (ADP-forming), EC 6.3.2.2
   ATP + L-Glutamate + L-Cysteine -> Phosphate + H+ + ADP + gamma-Glutamylcysteine  (cytosol)
   Genes: WP_003644649.1

L-cysteine degradation III
1. L-Cysteine:2-oxoglutarate aminotransferase, EC 2.6.1.1
   2-Oxoglutarate + L-Cysteine <-> L-Glutamate + Mercaptopyruvate  (cytosol)
   Genes: WP_003642620.1 or WP_003643296.1 or WP_016511714.1 or WP_025015639.1

L-cysteine biosynthesis VIII (Thermococcus kodakarensis)
1. O3-acetyl-L-serine:hydrogen-sulfide 2-amino-2-carboxyethyltransferase, EC 2.5.1.47
   O-Acetyl-L-serine + H2S -> Acetate + L-Cysteine  (cytosol)
   Genes: WP_003641836.1

L-threonine degradation I
1. propanoyl-CoA:phosphate propanoyltransferase, EC 2.3.1.222
   Phosphate + Propionyl-CoA <-> CoA + Propionyl phosphate  (cytosol)
   Genes: WP_003641060.1
2. ATP:branched-chain-fatty-acid 1-phosphotransferase, EC 2.7.2.7, 2.7.2.1, 2.7.2.15, 2.7.2.14
   H+ + ATP + Isobutyrate <-> ADP + 2-Methylpropionyl phosphate  (cytosol)
   Genes: WP_003645437.1 or WP_013355125.1 or WP_013355156.1

pyruvate fermentation to propanoate I
1. (S)-2-Methyl-3-oxopropanoyl-CoA:pyruvate carboxyltransferase, EC 2.1.3.1
   Pyruvate + D-methylmalonyl-CoA <-> Oxaloacetate + Propionyl-CoA  (cytosol)
   Genes: WP_022637949.1
2. (S)-malate hydro-lyase (fumarate-forming), EC 4.2.1.2
   L-Malate <-> H2O + Fumarate  (cytosol)
   Genes: WP_003641313.1 or WP_022638701.1

glycine biosynthesis I
1. 5,10-Methylenetetrahydrofolate:glycine hydroxymethyltransferase, EC 2.1.2.1
   H2O + Glycine + 5-10-Methylenetetrahydrofolate <-> L-Serine + Tetrahydrofolate  (cytosol)
   Genes: WP_003641436.1
2. 5,10-methylenetetrahydromethanopterin:glycine hydroxymethyltransferase, EC 2.1.2.1
   L-Serine + H4MPT -> H2O + Glycine + 5,10-Methylenetetrahydromethanopterin  (cytosol)
   Genes: WP_003641436.1 Closed in the default model.

glycine betaine degradation II (mammalian)
1. 5,10-Methylenetetrahydrofolate:glycine hydroxymethyltransferase, EC 2.1.2.1
   H2O + Glycine + 5-10-Methylenetetrahydrofolate <-> L-Serine + Tetrahydrofolate  (cytosol)
   Genes: WP_003641436.1
2. 5,10-methylenetetrahydromethanopterin:glycine hydroxymethyltransferase, EC 2.1.2.1
   L-Serine + H4MPT -> H2O + Glycine + 5,10-Methylenetetrahydromethanopterin  (cytosol)
   Genes: WP_003641436.1 Closed in the default model.

glycine betaine degradation I
1. 5,10-Methylenetetrahydrofolate:glycine hydroxymethyltransferase, EC 2.1.2.1
   H2O + Glycine + 5-10-Methylenetetrahydrofolate <-> L-Serine + Tetrahydrofolate  (cytosol)
   Genes: WP_003641436.1
2. 5,10-methylenetetrahydromethanopterin:glycine hydroxymethyltransferase, EC 2.1.2.1
   L-Serine + H4MPT -> H2O + Glycine + 5,10-Methylenetetrahydromethanopterin  (cytosol)
   Genes: WP_003641436.1 Closed in the default model.

glycine betaine degradation III
1. 5,10-Methylenetetrahydrofolate:glycine hydroxymethyltransferase, EC 2.1.2.1
   H2O + Glycine + 5-10-Methylenetetrahydrofolate <-> L-Serine + Tetrahydrofolate  (cytosol)
   Genes: WP_003641436.1
2. 5,10-methylenetetrahydromethanopterin:glycine hydroxymethyltransferase, EC 2.1.2.1
   L-Serine + H4MPT -> H2O + Glycine + 5,10-Methylenetetrahydromethanopterin  (cytosol)
   Genes: WP_003641436.1 Closed in the default model.

pyrimidine nucleobases salvage I
1. UMP:diphosphate phospho-alpha-D-ribosyltransferase, EC 2.4.2.9
   PRPP + Uracil -> PPi + H+ + UMP  (cytosol)
   Genes: WP_003639227.1 or WP_003639428.1 or WP_003644388.1

acridone alkaloid biosynthesis
1. chorismate pyruvate-lyase (amino-accepting; anthranilate-forming), EC 4.1.3.27
   NH3 + Chorismate -> H2O + H+ + Pyruvate + Anthranilate  (cytosol)
   Genes: WP_003640392.1
2. Chorismate pyruvate-lyase (amino-accepting), EC 4.1.3.27
   L-Glutamine + Chorismate -> H+ + Pyruvate + L-Glutamate + Anthranilate  (cytosol)
   Genes: WP_003640392.1

4-hydroxy-2(1H)-quinolone biosynthesis
1. chorismate pyruvate-lyase (amino-accepting; anthranilate-forming), EC 4.1.3.27
   NH3 + Chorismate -> H2O + H+ + Pyruvate + Anthranilate  (cytosol)
   Genes: WP_003640392.1
2. Chorismate pyruvate-lyase (amino-accepting), EC 4.1.3.27
   L-Glutamine + Chorismate -> H+ + Pyruvate + L-Glutamate + Anthranilate  (cytosol)
   Genes: WP_003640392.1

glycerol degradation II
1. glycerol:NAD+ 2-oxidoreductase, EC 1.1.1.6
   NAD + Glycerol <-> H+ + NADH + Glycerone  (cytosol)
   Genes: WP_003644879.1
2. ATP:glycerone phosphotransferase, EC 2.7.1.29
   ATP + Glycerone -> H+ + ADP + Glycerone-phosphate  (cytosol)

prenylated FMNH2 biosynthesis
1. ATP:choline phosphotransferase, EC 2.7.1.32
   ATP + Choline -> H+ + ADP + Phosphocholine  (cytosol)
   Genes: WP_003640254.1

type IV lipoteichoic acid biosynthesis (S. pneumoniae)
1. ATP:choline phosphotransferase, EC 2.7.1.32
   ATP + Choline -> H+ + ADP + Phosphocholine  (cytosol)
   Genes: WP_003640254.1

cell-surface glycoconjugate-linked phosphocholine biosynthesis
1. ATP:choline phosphotransferase, EC 2.7.1.32
   ATP + Choline -> H+ + ADP + Phosphocholine  (cytosol)
   Genes: WP_003640254.1

glycerol degradation V
1. glycerol:NAD+ 2-oxidoreductase, EC 1.1.1.6
   NAD + Glycerol <-> H+ + NADH + Glycerone  (cytosol)
   Genes: WP_003644879.1

PRPP biosynthesis
1. ATP:D-ribose-5-phosphate diphosphotransferase, EC 2.7.6.1
   ATP + ribose-5-phosphate -> H+ + AMP + PRPP  (cytosol)
   Genes: WP_003643830.1 or WP_003645927.1
2. ATP:D-ribose-5-phosphate diphosphotransferase, EC 2.7.6.1
   ATP + alpha-D-Ribose 5-phosphate -> H+ + AMP + PRPP  (cytosol)
   Genes: WP_003643830.1 or WP_003645927.1

purine ribonucleosides degradation
1. D-Ribose 1,5-phosphomutase, EC 5.4.2.2, 2.7.5.1
   Ribose 1-phosphate <-> ribose-5-phosphate  (cytosol)
   Genes: WP_003646085.1
2. D-Ribose 1,5-phosphomutase, EC 5.4.2.2, 2.7.5.1
   Ribose 1-phosphate <-> alpha-D-Ribose 5-phosphate  (cytosol)
   Genes: WP_003646085.1

pyrimidine ribonucleosides salvage III
1. Uridine ribohydrolase, EC 3.2.2.3
   H2O + Uridine <-> Uracil + D-Ribose  (cytosol)
   Genes: WP_003646441.1
2. Uridine ribohydrolase, EC 3.2.2.3
   H2O + Uridine <-> Uracil + beta-D-Ribofuranose  (cytosol)
   Genes: WP_003646441.1

TCA cycle II (plants and fungi)
1. (S)-malate hydro-lyase (fumarate-forming), EC 4.2.1.2
   L-Malate <-> H2O + Fumarate  (cytosol)
   Genes: WP_003641313.1 or WP_022638701.1

TCA cycle III (animals)
1. (S)-malate hydro-lyase (fumarate-forming), EC 4.2.1.2
   L-Malate <-> H2O + Fumarate  (cytosol)
   Genes: WP_003641313.1 or WP_022638701.1

canavanine biosynthesis
1. L-Citrulline:L-aspartate ligase (AMP-forming), EC 6.3.4.5
   ATP + Citrulline + L-Aspartate -> PPi + 2 H+ + AMP + L-Argininosuccinate  (cytosol)
   Genes: WP_003641033.1
2. 2-(Nomega-L-arginino)succinate arginine-lyase (fumarate-forming), EC 4.3.2.1
   L-Argininosuccinate <-> Fumarate + L-Arginine  (cytosol)
   Genes: WP_003643970.1

cannabinoid biosynthesis
1. Butanoate:CoA ligase (AMP-forming), EC 6.2.1.3
   ATP + CoA + Butyrate -> PPi + H+ + AMP + Butyryl-CoA  (cytosol)

2-methyl-branched fatty acid beta-oxidation
1. Butanoate:CoA ligase (AMP-forming), EC 6.2.1.3
   ATP + CoA + Butyrate -> PPi + H+ + AMP + Butyryl-CoA  (cytosol)
2. butanoyl-CoA:acetyl-CoA C-butanoyltransferase, EC 2.3.1.16, 2.3.1.9
   Acetyl-CoA + Butyryl-CoA <-> CoA + 3-Oxohexanoyl-CoA  (cytosol)

valproate beta-oxidation
1. Butanoate:CoA ligase (AMP-forming), EC 6.2.1.3
   ATP + CoA + Butyrate -> PPi + H+ + AMP + Butyryl-CoA  (cytosol)
2. butanoyl-CoA:acetyl-CoA C-butanoyltransferase, EC 2.3.1.16, 2.3.1.9
   Acetyl-CoA + Butyryl-CoA <-> CoA + 3-Oxohexanoyl-CoA  (cytosol)

fatty acid beta-oxidation I
1. butanoyl-CoA:acetyl-CoA C-butanoyltransferase, EC 2.3.1.16, 2.3.1.9
   Acetyl-CoA + Butyryl-CoA <-> CoA + 3-Oxohexanoyl-CoA  (cytosol)

ethylbenzene degradation (anaerobic)
1. butanoyl-CoA:acetyl-CoA C-butanoyltransferase, EC 2.3.1.16, 2.3.1.9
   Acetyl-CoA + Butyryl-CoA <-> CoA + 3-Oxohexanoyl-CoA  (cytosol)

propanoate fermentation to 2-methylbutanoate
1. butanoyl-CoA:acetyl-CoA C-butanoyltransferase, EC 2.3.1.16, 2.3.1.9
   Acetyl-CoA + Butyryl-CoA <-> CoA + 3-Oxohexanoyl-CoA  (cytosol)

fatty acid beta-oxidation II (peroxisome)
1. butanoyl-CoA:acetyl-CoA C-butanoyltransferase, EC 2.3.1.16, 2.3.1.9
   Acetyl-CoA + Butyryl-CoA <-> CoA + 3-Oxohexanoyl-CoA  (cytosol)

4-ethylphenol degradation (anaerobic)
1. butanoyl-CoA:acetyl-CoA C-butanoyltransferase, EC 2.3.1.16, 2.3.1.9
   Acetyl-CoA + Butyryl-CoA <-> CoA + 3-Oxohexanoyl-CoA  (cytosol)

4-hydroxybenzoate biosynthesis III (plants)
1. butanoyl-CoA:acetyl-CoA C-butanoyltransferase, EC 2.3.1.16, 2.3.1.9
   Acetyl-CoA + Butyryl-CoA <-> CoA + 3-Oxohexanoyl-CoA  (cytosol)

benzoyl-CoA biosynthesis
1. butanoyl-CoA:acetyl-CoA C-butanoyltransferase, EC 2.3.1.16, 2.3.1.9
   Acetyl-CoA + Butyryl-CoA <-> CoA + 3-Oxohexanoyl-CoA  (cytosol)

fatty acid beta-oxidation VI (peroxisome)
1. butanoyl-CoA:acetyl-CoA C-butanoyltransferase, EC 2.3.1.16, 2.3.1.9
   Acetyl-CoA + Butyryl-CoA <-> CoA + 3-Oxohexanoyl-CoA  (cytosol)

androstenedione degradation
1. butanoyl-CoA:acetyl-CoA C-butanoyltransferase, EC 2.3.1.16, 2.3.1.9
   Acetyl-CoA + Butyryl-CoA <-> CoA + 3-Oxohexanoyl-CoA  (cytosol)

cholesterol degradation to androstenedione I (cholesterol oxidase)
1. butanoyl-CoA:acetyl-CoA C-butanoyltransferase, EC 2.3.1.16, 2.3.1.9
   Acetyl-CoA + Butyryl-CoA <-> CoA + 3-Oxohexanoyl-CoA  (cytosol)

cholesterol degradation to androstenedione II (cholesterol dehydrogenase)
1. butanoyl-CoA:acetyl-CoA C-butanoyltransferase, EC 2.3.1.16, 2.3.1.9
   Acetyl-CoA + Butyryl-CoA <-> CoA + 3-Oxohexanoyl-CoA  (cytosol)

sitosterol degradation to androstenedione
1. butanoyl-CoA:acetyl-CoA C-butanoyltransferase, EC 2.3.1.16, 2.3.1.9
   Acetyl-CoA + Butyryl-CoA <-> CoA + 3-Oxohexanoyl-CoA  (cytosol)

fatty acid beta-oxidation (peroxisome, yeast)
1. butanoyl-CoA:acetyl-CoA C-butanoyltransferase, EC 2.3.1.16, 2.3.1.9
   Acetyl-CoA + Butyryl-CoA <-> CoA + 3-Oxohexanoyl-CoA  (cytosol)

10-cis-heptadecenoyl-CoA degradation (yeast)
1. butanoyl-CoA:acetyl-CoA C-butanoyltransferase, EC 2.3.1.16, 2.3.1.9
   Acetyl-CoA + Butyryl-CoA <-> CoA + 3-Oxohexanoyl-CoA  (cytosol)

10-trans-heptadecenoyl-CoA degradation (reductase-dependent, yeast)
1. butanoyl-CoA:acetyl-CoA C-butanoyltransferase, EC 2.3.1.16, 2.3.1.9
   Acetyl-CoA + Butyryl-CoA <-> CoA + 3-Oxohexanoyl-CoA  (cytosol)

10-trans-heptadecenoyl-CoA degradation (MFE-dependent, yeast)
1. butanoyl-CoA:acetyl-CoA C-butanoyltransferase, EC 2.3.1.16, 2.3.1.9
   Acetyl-CoA + Butyryl-CoA <-> CoA + 3-Oxohexanoyl-CoA  (cytosol)

9-cis, 11-trans-octadecadienoyl-CoA degradation (isomerase-dependent, yeast)
1. butanoyl-CoA:acetyl-CoA C-butanoyltransferase, EC 2.3.1.16, 2.3.1.9
   Acetyl-CoA + Butyryl-CoA <-> CoA + 3-Oxohexanoyl-CoA  (cytosol)

jasmonic acid biosynthesis
1. butanoyl-CoA:acetyl-CoA C-butanoyltransferase, EC 2.3.1.16, 2.3.1.9
   Acetyl-CoA + Butyryl-CoA <-> CoA + 3-Oxohexanoyl-CoA  (cytosol)

docosahexaenoate biosynthesis III (6-desaturase, mammals)
1. butanoyl-CoA:acetyl-CoA C-butanoyltransferase, EC 2.3.1.16, 2.3.1.9
   Acetyl-CoA + Butyryl-CoA <-> CoA + 3-Oxohexanoyl-CoA  (cytosol)

(8E,10E)-dodeca-8,10-dienol biosynthesis
1. butanoyl-CoA:acetyl-CoA C-butanoyltransferase, EC 2.3.1.16, 2.3.1.9
   Acetyl-CoA + Butyryl-CoA <-> CoA + 3-Oxohexanoyl-CoA  (cytosol)

(4Z,7Z,10Z,13Z,16Z)-docosapentaenoate biosynthesis (6-desaturase)
1. butanoyl-CoA:acetyl-CoA C-butanoyltransferase, EC 2.3.1.16, 2.3.1.9
   Acetyl-CoA + Butyryl-CoA <-> CoA + 3-Oxohexanoyl-CoA  (cytosol)

androstenedione degradation II (anaerobic)
1. butanoyl-CoA:acetyl-CoA C-butanoyltransferase, EC 2.3.1.16, 2.3.1.9
   Acetyl-CoA + Butyryl-CoA <-> CoA + 3-Oxohexanoyl-CoA  (cytosol)

formaldehyde oxidation VII (THF pathway)
1. 5,10-methylenetetrahydrofolate:NADP+ oxidoreductase, EC 1.5.1.5
   NADP + 5-10-Methylenetetrahydrofolate <-> NADPH + 5-10-Methenyltetrahydrofolate  (cytosol)
   Genes: WP_003645162.1
2. 5,10-Methenyltetrahydrofolate 5-hydrolase(decyclizing), EC 3.5.4.9
   H2O + 5-10-Methenyltetrahydrofolate <-> H+ + 10-Formyltetrahydrofolate  (cytosol)
   Genes: WP_003645162.1

xanthine and xanthosine salvage
1. GMP:diphosphate 5-phospho-alpha-D-ribosyltransferase, EC 2.4.2.7
   PRPP + Guanine -> PPi + H+ + GMP  (cytosol)
   Genes: WP_003640768.1 or WP_003641335.1 or WP_003642086.1
2. XMP:pyrophosphate phosphoribosyltransferase, EC 2.4.2.22
   PRPP + XAN -> PPi + H+ + XMP  (cytosol)
   Genes: WP_003641335.1 or WP_003642086.1

aldoxime degradation
1. Nicotinamide amidohydrolase, EC 3.5.1.19
   H2O + Nicotinamide -> NH3 + Niacin  (cytosol)
   Genes: WP_003644129.1

4-hydroxymandelate degradation
1. 4-hydroxybenzaldehyde:NAD+ oxidoreductase, EC 1.2.1.28
   H2O + NAD + p-Hydroxybenzaldehyde <-> 2 H+ + NADH + 4-Hydroxybenzoate  (cytosol)
   Genes: WP_003642338.1
2. 3-hydroxybenzaldehyde:NAD+ oxidoreductase, EC 1.2.1.28
   H2O + NAD + 3-Hydroxybenzaldehyde <-> 2 H+ + NADH + 3-Hydroxybenzoate  (cytosol)
   Genes: WP_003642338.1

4-hydroxybenzoate biosynthesis IV (plants)
1. 4-hydroxybenzaldehyde:NAD+ oxidoreductase, EC 1.2.1.28
   H2O + NAD + p-Hydroxybenzaldehyde <-> 2 H+ + NADH + 4-Hydroxybenzoate  (cytosol)
   Genes: WP_003642338.1
2. 3-hydroxybenzaldehyde:NAD+ oxidoreductase, EC 1.2.1.28
   H2O + NAD + 3-Hydroxybenzaldehyde <-> 2 H+ + NADH + 3-Hydroxybenzoate  (cytosol)
   Genes: WP_003642338.1

L-serine biosynthesis II
1. D-Glycerate:NAD+ 2-oxidoreductase, EC 1.1.1.29
   NAD + Glycerate <-> H+ + NADH + Hydroxypyruvate  (cytosol)
   Genes: WP_003640741.1 or WP_003641121.1

L-citrulline degradation
1. Carbamoyl-phosphate:L-ornithine carbamoyltransferase, EC 2.1.3.3
   Carbamoylphosphate + Ornithine -> Phosphate + H+ + Citrulline  (cytosol)
   Genes: WP_013355203.1

L-ornithine degradation II (Stickland reaction)
1. Carbamoyl-phosphate:L-ornithine carbamoyltransferase, EC 2.1.3.3
   Carbamoylphosphate + Ornithine -> Phosphate + H+ + Citrulline  (cytosol)
   Genes: WP_013355203.1

ARGDEGRAD-PWY2
1. Carbamoyl-phosphate:L-ornithine carbamoyltransferase, EC 2.1.3.3
   Carbamoylphosphate + Ornithine -> Phosphate + H+ + Citrulline  (cytosol)
   Genes: WP_013355203.1

S-methyl-5'-thioadenosine degradation IV
1. Methylthioadenosine methylthioribohydrolase, EC 3.2.2.9, 3.2.2.16
   H2O + 5-Methylthioadenosine <-> Adenine + 5-Methylthio-D-ribose  (cytosol)
   Genes: WP_003640845.1

S-methyl-5'-thioadenosine degradation I
1. Methylthioadenosine methylthioribohydrolase, EC 3.2.2.9, 3.2.2.16
   H2O + 5-Methylthioadenosine <-> Adenine + 5-Methylthio-D-ribose  (cytosol)
   Genes: WP_003640845.1

aminopropanol phosphate biosynthesis II
1. L-Threonine:NAD+ oxidoreductase, EC 1.1.1.103
   NAD + L-Threonine -> H+ + NADH + L-2-Amino-acetoacetate  (cytosol)
   Genes: WP_003644879.1

L-threonine degradation II
1. L-Threonine:NAD+ oxidoreductase, EC 1.1.1.103
   NAD + L-Threonine -> H+ + NADH + L-2-Amino-acetoacetate  (cytosol)
   Genes: WP_003644879.1

UDP-beta-L-arabinose biosynthesis I (from UDP-alpha-D-xylose)
1. UDP-L-arabinose 4-epimerase, EC 5.1.3.5
   UDP-L-arabinose <-> UDP-xylose  (cytosol)
   Genes: WP_013355240.1 or WP_013356033.1

ribitol degradation II
1. D-Ribitol-5-phosphate:NAD+ 2-oxidoreductase, EC 1.1.1.137
   NAD + Ribitol 5-phosphate <-> 2 H+ + NADH + D-Ribulose5-phosphate  (cytosol)
   Genes: WP_013355544.1
2. D-Ribitol-5-phosphate:NADP+ 2-oxidoreductase, EC 1.1.1.137
   NADP + Ribitol 5-phosphate <-> 2 H+ + NADPH + D-Ribulose5-phosphate  (cytosol)
   Genes: WP_013355544.1

4-deoxy-L-threo-hex-4-enopyranuronate degradation
1. 2-Dehydro-3-deoxy-D-gluconate:NAD+ 5-oxidoreductase, EC 1.1.1.125
   NAD + 2-keto-3-deoxygluconate <-> H+ + NADH + 2,5-Diketo-3-deoxy-D-gluconate  (cytosol)
   Genes: WP_003643078.1

3,6-anhydro-alpha-L-galactopyranose degradation
1. 2-Dehydro-3-deoxy-D-gluconate:NAD+ 5-oxidoreductase, EC 1.1.1.125
   NAD + 2-keto-3-deoxygluconate <-> H+ + NADH + 2,5-Diketo-3-deoxy-D-gluconate  (cytosol)
   Genes: WP_003643078.1

2-deoxy-D-glucose 6-phosphate degradation
1. 2-Dehydro-3-deoxy-D-gluconate:NAD+ 5-oxidoreductase, EC 1.1.1.125
   NAD + 2-keto-3-deoxygluconate <-> H+ + NADH + 2,5-Diketo-3-deoxy-D-gluconate  (cytosol)
   Genes: WP_003643078.1
2. 2-deoxy-D-gluconate 3-dehydrogenase, EC 1.1.1.125
   NAD + 2-Deoxy-D-gluconate <-> H+ + NADH + 3-Dehydro-2-deoxy-D-gluconate  (cytosol)
   Genes: WP_003643078.1

methylamine degradation II
1. L-Glutamate:methylamine ligase (ADP-forming), EC 6.3.4.12
   ATP + L-Glutamate + Methanamine -> Phosphate + H+ + ADP + N5-Methyl-L-glutamine  (cytosol)
   Genes: WP_003640333.1

trehalose degradation VI (periplasmic)
1. D-glucose 1-epimerase, EC 5.1.3.3
   D-Glucose <-> beta-D-Glucose  (cytosol)
   Genes: WP_022638265.1
2. aldose-1-epimerase, EC 5.1.3.3
   beta D-Galactose <-> Galactose  (cytosol)
   Genes: WP_022638265.1

myo-inositol degradation I
1. 2-Deoxy-5-keto-D-gluconic acid 6-phosphate Dihydroxyacetone phosphate-lyase, EC 4.1.2.29
   DKHP <-> Glycerone-phosphate + 3-Oxopropanoate  (cytosol)
   Genes: WP_003641904.1

D-arabitol degradation
1. ATP:D-xylulose 5-phosphotransferase, EC 2.7.1.17
   ATP + D-Lyxulose -> H+ + ADP + D-Xylulose5-phosphate  (cytosol)
   Genes: WP_022638562.1

xylitol degradation
1. Xylitol:NAD+ 2-oxidoreductase (D-xylulose-forming), EC 1.1.1.9
   NAD + Xylitol <-> H+ + NADH + D-Lyxulose  (cytosol)
   Genes: WP_003642907.1
2. ATP:D-xylulose 5-phosphotransferase, EC 2.7.1.17
   ATP + D-Lyxulose -> H+ + ADP + D-Xylulose5-phosphate  (cytosol)
   Genes: WP_022638562.1

D-xylose degradation I
1. ATP:D-xylulose 5-phosphotransferase, EC 2.7.1.17
   ATP + D-Lyxulose -> H+ + ADP + D-Xylulose5-phosphate  (cytosol)
   Genes: WP_022638562.1

L-histidine degradation III
1. 5,10-Methenyltetrahydrofolate 5-hydrolase(decyclizing), EC 3.5.4.9
   H2O + 5-10-Methenyltetrahydrofolate <-> H+ + 10-Formyltetrahydrofolate  (cytosol)
   Genes: WP_003645162.1

tetrahydrofolate salvage from 5,10-methenyltetrahydrofolate
1. 5,10-Methenyltetrahydrofolate 5-hydrolase(decyclizing), EC 3.5.4.9
   H2O + 5-10-Methenyltetrahydrofolate <-> H+ + 10-Formyltetrahydrofolate  (cytosol)
   Genes: WP_003645162.1
2. 10-Formyltetrahydrofolate:5'-phosphoribosylglycinamide formyltransferase, EC 2.1.2.2
   10-Formyltetrahydrofolate + GAR <-> H+ + Tetrahydrofolate + N-Formyl-GAR  (cytosol)

geranyl diphosphate biosynthesis
1. Dimethylallyl-diphosphate:isopentenyl-diphosphate, EC 2.5.1.1
   Isopentenyldiphosphate + DMAPP <-> PPi + H+ + Geranyldiphosphate  (cytosol)
   Genes: WP_003644314.1

trans, trans-farnesyl diphosphate biosynthesis
1. Dimethylallyl-diphosphate:isopentenyl-diphosphate, EC 2.5.1.1
   Isopentenyldiphosphate + DMAPP <-> PPi + H+ + Geranyldiphosphate  (cytosol)
   Genes: WP_003644314.1
2. Geranyl-diphosphate:isopentenyl-diphosphate geranyltrans-transferase, EC 2.5.1.10
   Isopentenyldiphosphate + Geranyldiphosphate -> PPi + H+ + Farnesyldiphosphate  (cytosol)
   Genes: WP_003644314.1

(3S)-linalool biosynthesis
1. Dimethylallyl-diphosphate:isopentenyl-diphosphate, EC 2.5.1.1
   Isopentenyldiphosphate + DMAPP <-> PPi + H+ + Geranyldiphosphate  (cytosol)
   Genes: WP_003644314.1